A KEGG organism pathway
Organism: Streptomyces fildesensis DSM 41987 (Prokaryotes > Bacteria > Actinomycetota > Kitasatosporales)
Derived from the reference map by orthology, which does not show that the pathway is active here.
Only part of this genome's gene assignments is listed here.

## Reactions
- L-Glutamate <=> L-Glutamyl-tRNA(Glu). tRNA(Glu) + L-Glutamate + ATP <=> L-Glutamyl-tRNA(Glu) + Diphosphate + AMP (R05578, EC 6.1.1.17). Catalysed by glutamyl-tRNA synthetase: gltX (ACQFX6_27715).
- Glycine <=> Ammonia. Glycine + Tetrahydrofolate + NAD+ <=> 5,10-Methylenetetrahydrofolate + Ammonia + CO2 + NADH + H+ (R01221, EC 1.4.1.27). Catalysed by dihydrolipoyl dehydrogenase: lpdA (ACQFX6_03685), lpdA (ACQFX6_12600); glycine cleavage system T protein (aminomethyltransferase): gcvT (ACQFX6_27310).
- L-Methionine <=> S-Adenosyl-L-methionine. Orthophosphate + Diphosphate + S-Adenosyl-L-methionine <=> ATP + L-Methionine + H2O (R00177, EC 2.5.1.6). Catalysed by S-adenosylmethionine synthetase: metK (ACQFX6_08975), metK (ACQFX6_26610), metK (ACQFX6_35000).
- (2S,4S)-4-Hydroxy-2,3,4,5-tetrahydrodipicolinate <=> 2,3,4,5-Tetrahydrodipicolinate. 2,3,4,5-Tetrahydrodipicolinate + NAD+ + H2O <=> (2S,4S)-4-Hydroxy-2,3,4,5-tetrahydrodipicolinate + NADH + H+ (R04198, EC 1.17.1.8). Catalysed by 4-hydroxy-tetrahydrodipicolinate reductase: dapB (ACQFX6_28470).
- (2S,4S)-4-Hydroxy-2,3,4,5-tetrahydrodipicolinate <=> 2,3,4,5-Tetrahydrodipicolinate. 2,3,4,5-Tetrahydrodipicolinate + NADP+ + H2O <=> (2S,4S)-4-Hydroxy-2,3,4,5-tetrahydrodipicolinate + NADPH + H+ (R04199, EC 1.17.1.8). Catalysed by 4-hydroxy-tetrahydrodipicolinate reductase: dapB.
- LL-2,6-Diaminoheptanedioate <=> meso-2,6-Diaminoheptanedioate (R02735, EC 5.1.1.7). Catalysed by diaminopimelate epimerase: dapF (ACQFX6_28720).
- 2-Dehydro-3-deoxy-D-arabino-heptonate 7-phosphate <=> 3-Dehydroquinate. 2-Dehydro-3-deoxy-D-arabino-heptonate 7-phosphate <=> 3-Dehydroquinate + Orthophosphate (R03083, EC 4.2.3.4). Catalysed by 3-dehydroquinate synthase: aroB (ACQFX6_09075).
- L-Citrulline <=> N-(L-Arginino)succinate. ATP + L-Citrulline + L-Aspartate <=> AMP + Diphosphate + N-(L-Arginino)succinate (R01954, EC 6.3.4.5). Catalysed by argininosuccinate synthase: argG (ACQFX6_02605).
- Pyruvate <=> Phosphoenolpyruvate. ATP + Pyruvate <=> ADP + Phosphoenolpyruvate (R00200, EC 2.7.1.40). Catalysed by pyruvate kinase: pyk (ACQFX6_11735), pyk (ACQFX6_27035).
- Pyruvate <=> Acetyl-CoA. Pyruvate + CoA + NAD+ <=> Acetyl-CoA + CO2 + NADH + H+ (R00209, EC 1.2.1.104). Catalysed by dihydrolipoyl dehydrogenase: lpdA.
- 2-Oxoglutarate <=> Succinyl-CoA. 2-Oxoglutarate + CoA + NAD+ <=> Succinyl-CoA + CO2 + NADH + H+ (R08549, EC 1.2.1.105). Catalysed by dihydrolipoyl dehydrogenase: lpdA.
- N-Acetyl-L-glutamate <=> N-Acetyl-L-glutamate 5-phosphate. ATP + N-Acetyl-L-glutamate <=> ADP + N-Acetyl-L-glutamate 5-phosphate (R02649, EC 2.7.2.8). Catalysed by acetylglutamate kinase: argB (ACQFX6_09545).
- L-Serine <=> Pyruvate. L-Serine <=> Pyruvate + Ammonia (R00220, EC 4.3.1.19). Catalysed by threonine dehydratase: ilvA (ACQFX6_24760).
- L-Serine <=> O-Phospho-L-serine. O-Phospho-L-serine + H2O <=> L-Serine + Orthophosphate (R00582, EC 3.1.3.3). Catalysed by phosphoserine phosphatase: serB (ACQFX6_10895).
- L-Homocysteine <=> L-Methionine. S-Methyl-L-methionine + L-Homocysteine <=> 2 L-Methionine (R11063, EC 2.1.1.10). Catalysed by homocysteine S-methyltransferase: mmuM (ACQFX6_29175).
- Phosphatidylcholine <=> 1,2-Diacyl-sn-glycerol. Phosphatidylcholine + H2O <=> 1,2-Diacyl-sn-glycerol + Choline phosphate (R01312, EC 3.1.4.3). Catalysed by phospholipase C: ACQFX6_34110.
- Phosphatidylethanolamine <=> 1,2-Diacyl-sn-glycerol. Phosphatidylethanolamine + H2O <=> 1,2-Diacyl-sn-glycerol + Ethanolamine phosphate (R02052, EC 3.1.4.3). Catalysed by phospholipase C: ACQFX6_34110.
- N-Acetyl-L-glutamate 5-semialdehyde <=> N-Acetyl-L-glutamate 5-phosphate. N-Acetyl-L-glutamate 5-semialdehyde + Orthophosphate + NADP+ <=> N-Acetyl-L-glutamate 5-phosphate + NADPH + H+ (R03443, EC 1.2.1.38). Catalysed by N-acetyl-gamma-glutamyl-phosphate reductase: argC (ACQFX6_09555).
- D-Glyceraldehyde 3-phosphate <=> Glycerone phosphate (R01015, EC 5.3.1.1). Catalysed by triosephosphate isomerase (TIM): tpiA (ACQFX6_11485).
- 2-Oxoadipate <=> Glutaryl-CoA. 2-Oxoadipate + CoA + NAD+ <=> Glutaryl-CoA + CO2 + NADH + H+ (R01933, EC 1.2.1.-). Catalysed by dihydrolipoyl dehydrogenase: lpdA.
- D-Glucose 1-phosphate <=> alpha-D-Glucose 6-phosphate (R00959, EC 5.4.2.2). Catalysed by phosphoglucomutase: pgm (ACQFX6_04915).
- 6-Phospho-D-gluconate <=> D-Ribulose 5-phosphate. 6-Phospho-D-gluconate + NADP+ <=> D-Ribulose 5-phosphate + CO2 + NADPH + H+ (R01528, EC 1.1.1.44). Catalysed by 6-phosphogluconate dehydrogenase: gnd (ACQFX6_20485).
- 6-Phospho-D-gluconate <=> D-Ribulose 5-phosphate. 6-Phospho-D-gluconate + NAD+ <=> D-Ribulose 5-phosphate + CO2 + NADH + H+ (R10221, EC 1.1.1.343). Catalysed by 6-phosphogluconate dehydrogenase: gnd.
- D-Glucose 1-phosphate <=> D-Glucose 6-phosphate (R08639, EC 5.4.2.2). Catalysed by phosphoglucomutase: pgm.
- Starch <=> D-Glucose 1-phosphate. Starch + Orthophosphate <=> Amylose + D-Glucose 1-phosphate (R02111, EC 2.4.1.1). Catalysed by 4-alpha-glucanotransferase: malQ (ACQFX6_14845).
- Succinate <=> Succinyl-CoA. ATP + Succinate + CoA <=> ADP + Orthophosphate + Succinyl-CoA (R00405, EC 6.2.1.5). Catalysed by succinyl-CoA synthetase alpha subunit: sucD (ACQFX6_24060); succinyl-CoA synthetase beta subunit: sucC (ACQFX6_24055).
- L-Threonine <=> 2-Oxobutanoate. L-Threonine <=> 2-Oxobutanoate + Ammonia (R00996, EC 4.3.1.19). Catalysed by threonine dehydratase: ilvA.
- Xanthosine 5'-phosphate <=> Xanthine. Xanthosine 5'-phosphate + Diphosphate <=> Xanthine + 5-Phospho-alpha-D-ribose 1-diphosphate (R02142, EC 2.4.2.8). Catalysed by hypoxanthine phosphoribosyltransferase: hpt (ACQFX6_18420).
- Sulfate <=> Adenylyl sulfate. ATP + Sulfate <=> Diphosphate + Adenylyl sulfate (R00529, EC 2.7.7.4). Catalysed by sulfate adenylyltransferase subunit 2: cysD (ACQFX6_29820).
- Ethanol <=> Acetaldehyde. Ethanol + NAD+ <=> Acetaldehyde + NADH + H+ (R00754, EC 1.1.1.1). Catalysed by acetaldehyde dehydrogenase / alcohol dehydrogenase: adhE (ACQFX6_39815).
- beta-D-Glucose <=> beta-D-Glucose 6-phosphate. Polyphosphate + beta-D-Glucose <=> Polyphosphate + beta-D-Glucose 6-phosphate (R02187, EC 2.7.1.63). Catalysed by polyphosphate glucokinase: ppgK (ACQFX6_25130).
- alpha-D-Glucose <=> alpha-D-Glucose 6-phosphate. Polyphosphate + alpha-D-Glucose <=> Polyphosphate + alpha-D-Glucose 6-phosphate (R02189, EC 2.7.1.63). Catalysed by polyphosphate glucokinase: ppgK.
- 5'-Phosphoribosyl-N-formylglycinamide <=> 2-(Formamido)-N1-(5'-phosphoribosyl)acetamidine. ATP + 5'-Phosphoribosyl-N-formylglycinamide + L-Glutamine + H2O <=> ADP + Orthophosphate + 2-(Formamido)-N1-(5'-phosphoribosyl)acetamidine + L-Glutamate (R04463, EC 6.3.5.3). Catalysed by phosphoribosylformylglycinamidine synthase subunit PurL: purL (ACQFX6_19040).
- 2-(Formamido)-N1-(5'-phosphoribosyl)acetamidine <=> Aminoimidazole ribotide. ATP + 2-(Formamido)-N1-(5'-phosphoribosyl)acetamidine <=> ADP + Orthophosphate + Aminoimidazole ribotide (R04208, EC 6.3.3.1). Catalysed by phosphoribosylformylglycinamidine cyclo-ligase: purM (ACQFX6_18995).
- (S)-3-Methyl-2-oxopentanoic acid + Enzyme N6-(lipoyl)lysine <=> [Dihydrolipoyllysine-residue (2-methylpropanoyl)transferase] S-(2-methylbutanoyl)dihydrolipoyllysine + CO2 (R04225, EC 1.2.4.4). Catalysed by 2-oxoisovalerate dehydrogenase E1 component subunit alpha: pdhA (ACQFX6_20795), pdhA (ACQFX6_20880).
- Enzyme N6-(dihydrolipoyl)lysine + NAD+ <=> Enzyme N6-(lipoyl)lysine + NADH + H+ (R07618, EC 1.8.1.4). Catalysed by dihydrolipoyl dehydrogenase: lpdA.

Name of this pathway: Biosynthesis of secondary metabolites - Streptomyces fildesensis DSM 41987
KEGG pathway sfil01110
Class: Pathway map

## Modules complete in this genome
- Ornithine-ammonia cycle (M00978)
